O-Antigen repeat unit biosynthesis - Staphylococcus aureus subsp. aureus ST228/10388 (MRSA)
KEGG pathway saut00542
Organism: Staphylococcus aureus subsp. aureus ST228/10388 (MRSA) (Prokaryotes > Bacteria > Bacilli > Staphylococcus)
The steps and any description are KEGG's general ones. This genome's genes are matched to them by orthology.
Class: Metabolism > Glycan biosynthesis and metabolism

[Genes]
llm (SAI1T1_2005810): Lipophilic protein affecting bacterial lysis rate and methicillin resistance level [K02851; EC 2.7.8.33, 2.7.8.35]
